One subsystem of AGORA 1.03 Clostridium sartagoforme AAU1, a genome-scale metabolic model of Clostridium sartagoforme AAU1: 88 reactions and 12 genes.

- proton + Malonyl-[acyl-carrier protein] + Octanoyl-ACP (n-C8:0ACP) -> 3-Oxodecanoyl-[acyl-carrier protein] + acyl carrier protein + carbon dioxide in the cytosol. 3-oxoacyl-[acyl-carrier-protein] synthase (n-C10:0) (EC 2.3.1.86), encoded by ((g.31085.CDS.1856 or g.31085.CDS.332) and g.31085.CDS.1276) or g.31085.CDS.305.
- 3-Oxodecanoyl-[acyl-carrier protein] + proton + Nicotinamide adenine dinucleotide phosphate - reduced <-> (R)-3-Hydroxydecanoyl-[acyl-carrier protein] + Nicotinamide adenine dinucleotide phosphate in the cytosol. 3-oxoacyl-[acyl-carrier-protein] reductase (n-C10:0) (EC 1.1.1.100, 2.3.1.-, 2.3.1.85), encoded by g.31085.CDS.989 or g.31085.CDS.3239 or g.31085.CDS.1790 or g.31085.CDS.3909 or g.31085.CDS.1352 or g.31085.CDS.3325.
- acyl carrier protein + ATP + laurate -> AMP + Dodecanoyl-ACP (n-C12:0ACP) + Diphosphate in the cytosol. acyl-[acyl-carrier-protein] synthetase  (n-C12:0) (EC 6.2.1.), no gene assigned.
- Dodecanoyl-ACP (n-C12:0ACP) + proton + Malonyl-[acyl-carrier protein] -> 3-Oxotetradecanoyl-[acyl-carrier protein] + acyl carrier protein + carbon dioxide in the cytosol. 3-oxoacyl-[acyl-carrier-protein] synthase (n-C14:0) (EC 2.3.1.86), encoded by ((g.31085.CDS.332 or g.31085.CDS.1856) and g.31085.CDS.1276) or g.31085.CDS.305.
- 3-Oxotetradecanoyl-[acyl-carrier protein] + proton + Nicotinamide adenine dinucleotide phosphate - reduced <-> (R)-3-Hydroxytetradecanoyl-[acyl-carrier protein] + Nicotinamide adenine dinucleotide phosphate in the cytosol. 3-oxoacyl-[acyl-carrier-protein] reductase (n-C14:0) (EC 1.1.1.100, 2.3.1.-, 2.3.1.85), encoded by g.31085.CDS.989 or g.31085.CDS.3239 or g.31085.CDS.1790 or g.31085.CDS.3909 or g.31085.CDS.1352 or g.31085.CDS.3325.
- 10-methyl-undecanoyl-ACP + proton + Malonyl-[acyl-carrier protein] -> 12-methyl-3-oxo-tridecanoyl-ACP + acyl carrier protein + carbon dioxide in the cytosol. 10-methyl-undecanoyl-ACPmalonyl-[acyl-carrier-protein] C-acyltransferase (decarboxylating), encoded by g.31085.CDS.1276 and (g.31085.CDS.1856 or g.31085.CDS.332).
- 12-methyl-3-oxo-tridecanoyl-ACP + proton + Nicotinamide adenine dinucleotide phosphate - reduced <-> 12-methyl-3-hydroxy-tridecanoyl-ACP + Nicotinamide adenine dinucleotide phosphate in the cytosol. 12-methyl-3-oxo-tridecanoyl-ACPNADP+ oxidoreductase, encoded by g.31085.CDS.3909 or g.31085.CDS.989 or g.31085.CDS.3239 or g.31085.CDS.1790 or g.31085.CDS.3325 or g.31085.CDS.1352.
- Decanoyl-ACP (n-C10:0ACP) + proton + Malonyl-[acyl-carrier protein] -> 3-Oxododecanoyl-[acyl-carrier protein] + acyl carrier protein + carbon dioxide in the cytosol. 3-oxoacyl-[acyl-carrier-protein] synthase (n-C12:0) (EC 2.3.1.86), encoded by ((g.31085.CDS.332 or g.31085.CDS.1856) and g.31085.CDS.1276) or g.31085.CDS.305.
- 3-Oxododecanoyl-[acyl-carrier protein] + proton + Nicotinamide adenine dinucleotide phosphate - reduced <-> (R)-3-Hydroxydodecanoyl-[acyl-carrier protein] + Nicotinamide adenine dinucleotide phosphate in the cytosol. 3-oxoacyl-[acyl-carrier-protein] reductase (n-C12:0) (EC 1.1.1.100, 2.3.1.-, 2.3.1.85), encoded by g.31085.CDS.989 or g.31085.CDS.3239 or g.31085.CDS.1790 or g.31085.CDS.3909 or g.31085.CDS.1352 or g.31085.CDS.3325.
- cis-dec-3-enoyl-[acyl-carrier protein] (n-C10:1) + proton + Malonyl-[acyl-carrier protein] -> 3-oxo-cis-dodec-5-enoyl-[acyl-carrier protein] + acyl carrier protein + carbon dioxide in the cytosol. 3-oxoacyl-[acyl-carrier-protein] synthase (n-C12:1) (EC 2.3.1.41), no gene assigned.
- 12-methyl-tridecanoyl-ACP + proton + Malonyl-[acyl-carrier protein] -> 14-methyl-3-oxo-pentadecanoyl-ACP + acyl carrier protein + carbon dioxide in the cytosol. 12-methyl-tridecanoyl-ACPmalonyl-[acyl-carrier-protein] C-acyltransferase (decarboxylating), encoded by g.31085.CDS.1276 and (g.31085.CDS.332 or g.31085.CDS.1856).
- 14-methyl-3-oxo-pentadecanoyl-ACP + proton + Nicotinamide adenine dinucleotide phosphate - reduced <-> 14-methyl-3-hydroxy-pentadecanoyl-ACP + Nicotinamide adenine dinucleotide phosphate in the cytosol. 14-methyl-3-oxo-pentadecanoyl-ACPNADP+ oxidoreductase, encoded by g.31085.CDS.1352 or g.31085.CDS.3325 or g.31085.CDS.989 or g.31085.CDS.3239 or g.31085.CDS.1790 or g.31085.CDS.3909.
- proton + Malonyl-[acyl-carrier protein] + Myristoyl-ACP (n-C14:0ACP) -> 3-Oxohexadecanoyl-[acyl-carrier protein] + acyl carrier protein + carbon dioxide in the cytosol. 3-oxoacyl-[acyl-carrier-protein] synthase (n-C16:0) (EC 2.3.1.86), encoded by ((g.31085.CDS.332 or g.31085.CDS.1856) and g.31085.CDS.1276) or g.31085.CDS.305.
- 3-Oxohexadecanoyl-[acyl-carrier protein] + proton + Nicotinamide adenine dinucleotide phosphate - reduced <-> R-3-hydroxypalmitoyl-[acyl-carrier protein] + Nicotinamide adenine dinucleotide phosphate in the cytosol. 3-oxoacyl-[acyl-carrier-protein] reductase (n-C16:0) (EC 1.1.1.100, 2.3.1.-, 2.3.1.85), encoded by g.31085.CDS.1352 or g.31085.CDS.3325 or g.31085.CDS.989 or g.31085.CDS.3239 or g.31085.CDS.1790 or g.31085.CDS.3909.
- proton + Malonyl-[acyl-carrier protein] + cis-tetradec-7-enoyl-[acyl-carrier protein] (n-C14:1) -> 3-oxo-cis-palm-9-eoyl-[acyl-carrier protein] + acyl carrier protein + carbon dioxide in the cytosol. 3-oxoacyl-[acyl-carrier-protein] synthase (n-C16:1) (EC 2.3.1.41), no gene assigned.
- proton + Malonyl-[acyl-carrier protein] + Palmitoyl-ACP (n-C16:0ACP) -> 3-Oxooctadecanoyl-[acyl-carrier protein] + acyl carrier protein + carbon dioxide in the cytosol. 3-oxoacyl-[acyl-carrier-protein] synthase (n-C18:0) (EC 2.3.1.41), encoded by g.31085.CDS.1276 and (g.31085.CDS.1856 or g.31085.CDS.332).
- 3-Oxooctadecanoyl-[acyl-carrier protein] + proton + Nicotinamide adenine dinucleotide phosphate - reduced <-> (R)-3-Hydroxyoctadecanoyl-[acyl-carrier protein] + Nicotinamide adenine dinucleotide phosphate in the cytosol. 3-oxoacyl-[acyl-carrier-protein] reductase (n-C18:0) (EC 1.1.1.100), encoded by g.31085.CDS.3909 or g.31085.CDS.3239 or g.31085.CDS.989 or g.31085.CDS.1790 or g.31085.CDS.3325 or g.31085.CDS.1352.
- 2-methylpropionyl-ACP,isobutyryl-ACP + proton + Malonyl-[acyl-carrier protein] -> 4-methyl-3-oxo-pentanoyl-ACP + acyl carrier protein + carbon dioxide in the cytosol. 2-methylpropionyl-ACPmalonyl-[acyl-carrier-protein] C-acyltransferase (decarboxylating), encoded by g.31085.CDS.1276 and (g.31085.CDS.332 or g.31085.CDS.1856).
- 4-methyl-3-oxo-pentanoyl-ACP + proton + Nicotinamide adenine dinucleotide phosphate - reduced <-> 4-methyl-3-hydroxy-pentanoyl-ACP + Nicotinamide adenine dinucleotide phosphate in the cytosol. 4-methyl-3-oxo-pentanoyl-ACPNADP+ oxidoreductase, encoded by g.31085.CDS.1352 or g.31085.CDS.3325 or g.31085.CDS.1790 or g.31085.CDS.989 or g.31085.CDS.3239 or g.31085.CDS.3909.
- 3-methylbutanoyl-ACP,isovaleryl-ACP + proton + Malonyl-[acyl-carrier protein] -> 5-methyl-3-oxo-hexanoyl-ACP + acyl carrier protein + carbon dioxide in the cytosol. 3-methylbutanoyl-ACPmalonyl-[acyl-carrier-protein] C-acyltransferase (decarboxylating), encoded by (g.31085.CDS.332 or g.31085.CDS.1856) and g.31085.CDS.1276.
- 5-methyl-3-oxo-hexanoyl-ACP + proton + Nicotinamide adenine dinucleotide phosphate - reduced <-> 5-methyl-3-hydroxy-hexanoyl-ACP + Nicotinamide adenine dinucleotide phosphate in the cytosol. 5-methyl-3-oxo-hexanoyl-ACPNADP+ oxidoreductase, encoded by g.31085.CDS.3325 or g.31085.CDS.1352 or g.31085.CDS.3909 or g.31085.CDS.989 or g.31085.CDS.1790 or g.31085.CDS.3239.
- 5-methyl-3-hydroxy-hexanoyl-ACP -> 5-methyl-trans-hex-2-enoyl-ACP + Water in the cytosol. 5-methyl-3-hydroxy-hexanoyl-ACP hydro-lyase, encoded by unknown gene.
- 5-methyl-trans-hex-2-enoyl-ACP + proton + Nicotinamide adenine dinucleotide phosphate - reduced -> 5-methyl-hexanoyl-ACP + Nicotinamide adenine dinucleotide phosphate in the cytosol. 5mthex2eACP[c][e]:nad[c]P+ oxidoreductase (A-specific), encoded by unknown gene.
- 5-methyl-hexanoyl-ACP + proton + Malonyl-[acyl-carrier protein] -> 7-methyl-3-oxo-octanoyl-ACP + acyl carrier protein + carbon dioxide in the cytosol. 5-methyl-hexanoyl-ACPmalonyl-[acyl-carrier-protein] C-acyltransferase (decarboxylating), encoded by (g.31085.CDS.332 or g.31085.CDS.1856) and g.31085.CDS.1276.
- 7-methyl-3-oxo-octanoyl-ACP + proton + Nicotinamide adenine dinucleotide phosphate - reduced <-> 7-methyl-3-hydroxy-octanoyl-ACP + Nicotinamide adenine dinucleotide phosphate in the cytosol. 7-methyl-3-oxo-octanoyl-ACPNADP+ oxidoreductase, encoded by g.31085.CDS.3909 or g.31085.CDS.989 or g.31085.CDS.3239 or g.31085.CDS.1790 or g.31085.CDS.3325 or g.31085.CDS.1352.
- 7-methyl-3-hydroxy-octanoyl-ACP -> 7-methyl-trans-oct-2-enoyl-ACP + Water in the cytosol. 7-methyl-3-hydroxy-octanoyl-ACP hydro-lyase, encoded by unknown gene.
- 7-methyl-trans-oct-2-enoyl-ACP + proton + Nicotinamide adenine dinucleotide phosphate - reduced -> 7-methyl-octanoyl-ACP + Nicotinamide adenine dinucleotide phosphate in the cytosol. 7mtoct2eACP[c][e]:nad[c]P+ oxidoreductase (A-specific), encoded by unknown gene.
- 7-methyl-octanoyl-ACP + proton + Malonyl-[acyl-carrier protein] -> 9-methyl-3-oxo-decanoyl-ACP + acyl carrier protein + carbon dioxide in the cytosol. 7-methyl-octanoyl-ACPmalonyl-[acyl-carrier-protein] C-acyltransferase (decarboxylating), encoded by (g.31085.CDS.1856 or g.31085.CDS.332) and g.31085.CDS.1276.
- 9-methyl-3-oxo-decanoyl-ACP + proton + Nicotinamide adenine dinucleotide phosphate - reduced <-> 9-methyl-3-hydroxy-decanoyl-ACP + Nicotinamide adenine dinucleotide phosphate in the cytosol. 9-methyl-3-oxo-decanoyl-ACPNADP+ oxidoreductase, encoded by g.31085.CDS.1352 or g.31085.CDS.3325 or g.31085.CDS.989 or g.31085.CDS.1790 or g.31085.CDS.3239 or g.31085.CDS.3909.
- 9-methyl-3-hydroxy-decanoyl-ACP -> 9-methyl-trans-dec-2-enoyl-ACP + Water in the cytosol. 9-methyl-3-hydroxy-decanoyl-ACP hydro-lyase, encoded by unknown gene.
- 9-methyl-trans-dec-2-enoyl-ACP + proton + Nicotinamide adenine dinucleotide - reduced -> 9-methyl-decanoyl-ACP + Nicotinamide adenine dinucleotide in the cytosol. 9-methyl-trans-dec-2-enoyl-ACPNAD+ oxidoreductase (A-specific), encoded by unknown gene.
- 9-methyl-decanoyl-ACP + proton + Malonyl-[acyl-carrier protein] -> 11-methyl-3-oxo-dodecanoyl-ACP + acyl carrier protein + carbon dioxide in the cytosol. 9-methyl-decanoyl-ACPmalonyl-[acyl-carrier-protein] C-acyltransferase (decarboxylating), encoded by (g.31085.CDS.332 or g.31085.CDS.1856) and g.31085.CDS.1276.
- 11-methyl-3-oxo-dodecanoyl-ACP + proton + Nicotinamide adenine dinucleotide phosphate - reduced <-> 11-methyl-3-hydroxy-dodecanoyl-ACP + Nicotinamide adenine dinucleotide phosphate in the cytosol. 11-methyl-3-oxo-dodecanoyl-ACPNADP+ oxidoreductase, encoded by g.31085.CDS.3909 or g.31085.CDS.3239 or g.31085.CDS.989 or g.31085.CDS.1790 or g.31085.CDS.3325 or g.31085.CDS.1352.
- 11-methyl-3-hydroxy-dodecanoyl-ACP -> 11-methyl-trans-dodec-2-enoyl-ACP + Water in the cytosol. 11-methyl-3-hydroxy-dodecanoyl-ACP hydro-lyase, encoded by unknown gene.
- 11-methyl-trans-dodec-2-enoyl-ACP + proton + Nicotinamide adenine dinucleotide - reduced -> 11-methyl-dodecanoyl-ACP + Nicotinamide adenine dinucleotide in the cytosol. 11-methyl-trans-dodec-2-enoyl-ACPNAD+ oxidoreductase (A-specific), encoded by unknown gene.
- 11-methyl-dodecanoyl-ACP + proton + Malonyl-[acyl-carrier protein] -> 13-methyl-3-oxo-tetra-decanoyl-ACP + acyl carrier protein + carbon dioxide in the cytosol. 11-methyl-dodecanoyl-ACPmalonyl-[acyl-carrier-protein] C-acyltransferase (decarboxylating), encoded by g.31085.CDS.1276 and (g.31085.CDS.332 or g.31085.CDS.1856).
- 13-methyl-3-oxo-tetra-decanoyl-ACP + proton + Nicotinamide adenine dinucleotide phosphate - reduced <-> 13-methyl-3-hydroxy-tetra-decanoyl-ACP + Nicotinamide adenine dinucleotide phosphate in the cytosol. 13-methyl-3-oxo-tetra-decanoyl-ACPNADP+ oxidoreductase, encoded by g.31085.CDS.989 or g.31085.CDS.3239 or g.31085.CDS.1790 or g.31085.CDS.3909 or g.31085.CDS.1352 or g.31085.CDS.3325.
- 13-methyl-3-hydroxy-tetra-decanoyl-ACP -> 13-methyl-trans-tetra-dec-2-enoyl-ACP + Water in the cytosol. 13-methyl-3-hydroxy-tetra-decanoyl-ACP hydro-lyase, encoded by unknown gene.
- 13-methyl-trans-tetra-dec-2-enoyl-ACP + proton + Nicotinamide adenine dinucleotide - reduced -> 13-methyl-tetra-decanoyl-ACP + Nicotinamide adenine dinucleotide in the cytosol. 13-methyl-trans-tetra-dec-2-enoyl-ACPNAD+ oxidoreductase (A-specific), encoded by unknown gene.
- 13-methyl-tetra-decanoyl-ACP + proton + Malonyl-[acyl-carrier protein] -> 15-methyl-3-oxo-hexa-decanoyl-ACP + acyl carrier protein + carbon dioxide in the cytosol. 13-methyl-tetra-decanoyl-ACPmalonyl-[acyl-carrier-protein] C-acyltransferase (decarboxylating), encoded by (g.31085.CDS.332 or g.31085.CDS.1856) and g.31085.CDS.1276.
- 15-methyl-3-oxo-hexa-decanoyl-ACP + proton + Nicotinamide adenine dinucleotide phosphate - reduced <-> 15-methyl-3-hydroxy-hexa-decanoyl-ACP + Nicotinamide adenine dinucleotide phosphate in the cytosol. 15-methyl-3-oxo-hexa-decanoyl-ACPNADP+ oxidoreductase, encoded by g.31085.CDS.1352 or g.31085.CDS.3325 or g.31085.CDS.1790 or g.31085.CDS.989 or g.31085.CDS.3239 or g.31085.CDS.3909.
- 15-methyl-3-hydroxy-hexa-decanoyl-ACP -> 15-methyl-trans-hexa-dec-2-enoyl-ACP + Water in the cytosol. 15-methyl-3-hydroxy-hexa-decanoyl-ACP hydro-lyase, encoded by unknown gene.
- 15-methyl-trans-hexa-dec-2-enoyl-ACP + proton + Nicotinamide adenine dinucleotide - reduced -> 15-methyl-hexa-decanoyl-ACP + Nicotinamide adenine dinucleotide in the cytosol. 15-methyl-trans-hexa-dec-2-enoyl-ACPNAD+ oxidoreductase (A-specific), encoded by unknown gene.
- 2-methylbutanoyl-ACP,2-methylbutyryl-ACP + proton + Malonyl-[acyl-carrier protein] -> 4-methyl-3-oxo-hexanoyl-ACP + acyl carrier protein + carbon dioxide in the cytosol. 4-methyl-3-oxo-hexanoyl-ACPmalonyl-[acyl-carrier-protein] C-acyltransferase (decarboxylating), encoded by g.31085.CDS.1276 and (g.31085.CDS.1856 or g.31085.CDS.332).
- 4-methyl-3-oxo-hexanoyl-ACP + proton + Nicotinamide adenine dinucleotide phosphate - reduced <-> 4-methyl-3-hydroxy-hexanoyl-ACP + Nicotinamide adenine dinucleotide phosphate in the cytosol. 4-methyl-3-oxo-hexanoyl-ACPNADP+ oxidoreductase, encoded by g.31085.CDS.989 or g.31085.CDS.1790 or g.31085.CDS.3239 or g.31085.CDS.3909 or g.31085.CDS.1352 or g.31085.CDS.3325.
- 4-methyl-3-hydroxy-hexanoyl-ACP -> 4-methyl-trans-hex-2-enoyl-ACP + Water in the cytosol. 4-methyl-3-hydroxy-hexanoyl-ACP hydro-lyase, encoded by unknown gene.
- 4-methyl-trans-hex-2-enoyl-ACP + proton + Nicotinamide adenine dinucleotide phosphate - reduced -> 4-methyl-hexanoyl-ACP + Nicotinamide adenine dinucleotide phosphate in the cytosol. 4mthex2eACP[c][e]:nad[c]P+ oxidoreductase (A-specific), encoded by unknown gene.
- 4-methyl-hexanoyl-ACP + proton + Malonyl-[acyl-carrier protein] -> 6-methyl-3-oxo-octanoyl-ACP + acyl carrier protein + carbon dioxide in the cytosol. 4-methyl-hexanoyl-ACPmalonyl-[acyl-carrier-protein] C-acyltransferase (decarboxylating), encoded by g.31085.CDS.1276 and (g.31085.CDS.1856 or g.31085.CDS.332).
- 6-methyl-3-oxo-octanoyl-ACP + proton + Nicotinamide adenine dinucleotide phosphate - reduced <-> 6-methyl-3-hydroxy-octanoyl-ACP + Nicotinamide adenine dinucleotide phosphate in the cytosol. 6-methyl-3-oxo-octanoyl-ACPNADP+ oxidoreductase, encoded by g.31085.CDS.1352 or g.31085.CDS.3325 or g.31085.CDS.1790 or g.31085.CDS.989 or g.31085.CDS.3239 or g.31085.CDS.3909.
- 6-methyl-3-hydroxy-octanoyl-ACP -> 6-methyl-trans-oct-2-enoyl-ACP + Water in the cytosol. 6-methyl-3-hydroxy-octanoyl-ACP hydro-lyase, encoded by unknown gene.
- 6-methyl-trans-oct-2-enoyl-ACP + proton + Nicotinamide adenine dinucleotide - reduced -> 6-methyl-octanoyl-ACP + Nicotinamide adenine dinucleotide in the cytosol. 6-methyl-trans-oct-2-enoyl-ACPNAD+ oxidoreductase (A-specific), encoded by unknown gene.
- 6-methyl-octanoyl-ACP + proton + Malonyl-[acyl-carrier protein] -> 8-methyl-3-oxo-decanoyl-ACP + acyl carrier protein + carbon dioxide in the cytosol. 6-methyl-octanoyl-ACPmalonyl-[acyl-carrier-protein] C-acyltransferase (decarboxylating), encoded by g.31085.CDS.1276 and (g.31085.CDS.332 or g.31085.CDS.1856).
- 8-methyl-3-oxo-decanoyl-ACP + proton + Nicotinamide adenine dinucleotide phosphate - reduced <-> 8-methyl-3-hydroxy-decanoyl-ACP + Nicotinamide adenine dinucleotide phosphate in the cytosol. 8-methyl-3-oxo-decanoyl-ACPNADP+ oxidoreductase, encoded by g.31085.CDS.1790 or g.31085.CDS.989 or g.31085.CDS.3239 or g.31085.CDS.3909 or g.31085.CDS.1352 or g.31085.CDS.3325.
- 8-methyl-3-hydroxy-decanoyl-ACP -> 8-methyl-trans-dec-2-enoyl-ACP + Water in the cytosol. 8-methyl-3-hydroxy-decanoyl-ACP hydro-lyase, encoded by unknown gene.
- 8-methyl-trans-dec-2-enoyl-ACP + proton + Nicotinamide adenine dinucleotide - reduced -> 8-methyl-decanoyl-ACP + Nicotinamide adenine dinucleotide in the cytosol. 8-methyl-trans-dec-2-enoyl-ACPNAD+ oxidoreductase (A-specific), encoded by unknown gene.
- 8-methyl-decanoyl-ACP + proton + Malonyl-[acyl-carrier protein] -> 10-methyl-3-oxo-dodecanoyl-ACP + acyl carrier protein + carbon dioxide in the cytosol. 8-methyl-decanoyl-ACPmalonyl-[acyl-carrier-protein] C-acyltransferase (decarboxylating), encoded by g.31085.CDS.1276 and (g.31085.CDS.332 or g.31085.CDS.1856).
- 10-methyl-3-oxo-dodecanoyl-ACP + proton + Nicotinamide adenine dinucleotide phosphate - reduced <-> 10-methyl-3-hydroxy-dodecanoyl-ACP + Nicotinamide adenine dinucleotide phosphate in the cytosol. 10-methyl-3-oxo-dodecanoyl-ACPNADP+ oxidoreductase, encoded by g.31085.CDS.3909 or g.31085.CDS.1790 or g.31085.CDS.989 or g.31085.CDS.3239 or g.31085.CDS.3325 or g.31085.CDS.1352.
- 10-methyl-3-hydroxy-dodecanoyl-ACP -> 10-methyl-trans-dodec-2-enoyl-ACP + Water in the cytosol. 10-methyl-3-hydroxy-dodecanoyl-ACP hydro-lyase, encoded by unknown gene.
- 10-methyl-trans-dodec-2-enoyl-ACP + proton + Nicotinamide adenine dinucleotide phosphate - reduced -> 10-methyl-dodecanoyl-ACP + Nicotinamide adenine dinucleotide phosphate in the cytosol. 10mtddec2eACP[c][e]:nad[c]P+ oxidoreductase (A-specific), encoded by unknown gene.
- 10-methyl-dodecanoyl-ACP + proton + Malonyl-[acyl-carrier protein] -> 12-methyl-3-oxo-tetra-decanoyl-ACP + acyl carrier protein + carbon dioxide in the cytosol. 10-methyl-dodecanoyl-ACPmalonyl-[acyl-carrier-protein] C-acyltransferase (decarboxylating), encoded by (g.31085.CDS.332 or g.31085.CDS.1856) and g.31085.CDS.1276.
- 12-methyl-3-oxo-tetra-decanoyl-ACP + proton + Nicotinamide adenine dinucleotide phosphate - reduced <-> 12-methyl-3-hydroxy-tetra-decanoyl-ACP + Nicotinamide adenine dinucleotide phosphate in the cytosol. 12-methyl-3-oxo-tetra-decanoyl-ACPNADP+ oxidoreductase, encoded by g.31085.CDS.3909 or g.31085.CDS.1790 or g.31085.CDS.989 or g.31085.CDS.3239 or g.31085.CDS.3325 or g.31085.CDS.1352.
- 12-methyl-3-hydroxy-tetra-decanoyl-ACP -> 12-methyl-trans-tetra-dec-2-enoyl-ACP + Water in the cytosol. 12-methyl-3-hydroxy-tetra-decanoyl-ACP hydro-lyase, encoded by unknown gene.
- 12-methyl-trans-tetra-dec-2-enoyl-ACP + proton + Nicotinamide adenine dinucleotide - reduced -> 12-methyl-tetra-decanoyl-ACP + Nicotinamide adenine dinucleotide in the cytosol. 12-methyl-trans-tetra-dec-2-enoyl-ACPNAD+ oxidoreductase (A-specific), encoded by unknown gene.
- 12-methyl-tetra-decanoyl-ACP + proton + Malonyl-[acyl-carrier protein] -> 14-methyl-3-oxo-hexa-decanoyl-ACP + acyl carrier protein + carbon dioxide in the cytosol. 12-methyl-tetra-decanoyl-ACPmalonyl-[acyl-carrier-protein] C-acyltransferase (decarboxylating), encoded by g.31085.CDS.1276 and (g.31085.CDS.1856 or g.31085.CDS.332).
- 14-methyl-3-oxo-hexa-decanoyl-ACP + proton + Nicotinamide adenine dinucleotide phosphate - reduced <-> 14-methyl-3-hydroxy-hexa-decanoyl-ACP + Nicotinamide adenine dinucleotide phosphate in the cytosol. 14-methyl-3-oxo-hexa-decanoyl-ACPNADP+ oxidoreductase, encoded by g.31085.CDS.3325 or g.31085.CDS.1352 or g.31085.CDS.3909 or g.31085.CDS.1790 or g.31085.CDS.989 or g.31085.CDS.3239.
- 14-methyl-3-hydroxy-hexa-decanoyl-ACP -> 14-methyl-trans-hexa-dec-2-enoyl-ACP + Water in the cytosol. 14-methyl-3-hydroxy-hexa-decanoyl-ACP hydro-lyase, encoded by unknown gene.
- 14-methyl-trans-hexa-dec-2-enoyl-ACP + proton + Nicotinamide adenine dinucleotide phosphate - reduced -> 14-methyl-hexa-decanoyl-ACP + Nicotinamide adenine dinucleotide phosphate in the cytosol. 14mtpalm2eACP[c][e]:nad[c]P+ oxidoreductase (A-specific), encoded by unknown gene.
- 4-methyl-pentanoyl-ACP + proton + Malonyl-[acyl-carrier protein] -> 6-methyl-3-oxo-heptanoyl-ACP + acyl carrier protein + carbon dioxide in the cytosol. 4-methyl-pentanoyl-ACPmalonyl-[acyl-carrier-protein] C-acyltransferase (decarboxylating), encoded by g.31085.CDS.1276 and (g.31085.CDS.332 or g.31085.CDS.1856).
- 6-methyl-3-oxo-heptanoyl-ACP + proton + Nicotinamide adenine dinucleotide phosphate - reduced <-> 6-methyl-3-hydroxy-heptanoyl-ACP + Nicotinamide adenine dinucleotide phosphate in the cytosol. 6-methyl-3-oxo-heptanoyl-ACPNADP+ oxidoreductase, encoded by g.31085.CDS.3325 or g.31085.CDS.1352 or g.31085.CDS.3909 or g.31085.CDS.989 or g.31085.CDS.3239 or g.31085.CDS.1790.
- Butyryl-ACP (n-C4:0ACP) + proton + Malonyl-[acyl-carrier protein] -> 3-Oxohexanoyl-[acyl-carrier protein] + acyl carrier protein + carbon dioxide in the cytosol. 3-oxoacyl-[acyl-carrier-protein] synthase (n-C6:0) (EC 2.3.1.86), encoded by (g.31085.CDS.1276 and (g.31085.CDS.1856 or g.31085.CDS.332)) or g.31085.CDS.305.
- 3-Oxohexanoyl-[acyl-carrier protein] + proton + Nicotinamide adenine dinucleotide phosphate - reduced <-> (R)-3-Hydroxyhexanoyl-[acyl-carrier protein] + Nicotinamide adenine dinucleotide phosphate in the cytosol. 3-oxoacyl-[acyl-carrier-protein] reductase (n-C6:0) (EC 1.1.1.100, 2.3.1.-, 2.3.1.85), encoded by g.31085.CDS.989 or g.31085.CDS.1790 or g.31085.CDS.3239 or g.31085.CDS.3909 or g.31085.CDS.1352 or g.31085.CDS.3325.
- 6-methyl-heptanoyl-ACP + proton + Malonyl-[acyl-carrier protein] -> 8-methyl-3-oxo-nonanoyl-ACP + acyl carrier protein + carbon dioxide in the cytosol. 6-methyl-heptanoyl-ACPmalonyl-[acyl-carrier-protein] C-acyltransferase (decarboxylating), encoded by g.31085.CDS.1276 and (g.31085.CDS.332 or g.31085.CDS.1856).
- 8-methyl-3-oxo-nonanoyl-ACP + proton + Nicotinamide adenine dinucleotide phosphate - reduced <-> 8-methyl-3-hydroxy-nonanoyl-ACP + Nicotinamide adenine dinucleotide phosphate in the cytosol. 8-methyl-3-oxo-nonanoyl-ACPNADP+ oxidoreductase, encoded by g.31085.CDS.1352 or g.31085.CDS.3325 or g.31085.CDS.989 or g.31085.CDS.3239 or g.31085.CDS.1790 or g.31085.CDS.3909.
- proton + Hexanoyl-ACP (n-C6:0ACP) + Malonyl-[acyl-carrier protein] -> 3-Oxooctanoyl-[acyl-carrier protein] + acyl carrier protein + carbon dioxide in the cytosol. 3-oxoacyl-[acyl-carrier-protein] synthase (n-C8:0) (EC 2.3.1.86), encoded by (g.31085.CDS.1276 and (g.31085.CDS.1856 or g.31085.CDS.332)) or g.31085.CDS.305.
- 3-Oxooctanoyl-[acyl-carrier protein] + proton + Nicotinamide adenine dinucleotide phosphate - reduced <-> (R)-3-Hydroxyoctanoyl-[acyl-carrier protein] + Nicotinamide adenine dinucleotide phosphate in the cytosol. 3-oxoacyl-[acyl-carrier-protein] reductase (n-C8:0) (EC 1.1.1.100, 2.3.1.-, 2.3.1.85), encoded by g.31085.CDS.3325 or g.31085.CDS.1352 or g.31085.CDS.3909 or g.31085.CDS.989 or g.31085.CDS.3239 or g.31085.CDS.1790.
- 8-methyl-nonanoyl-ACP + proton + Malonyl-[acyl-carrier protein] -> 10-methyl-3-oxo-undecanoyl-ACP + acyl carrier protein + carbon dioxide in the cytosol. 8-methyl-nonanoyl-ACPmalonyl-[acyl-carrier-protein] C-acyltransferase (decarboxylating), encoded by (g.31085.CDS.1856 or g.31085.CDS.332) and g.31085.CDS.1276.
- 10-methyl-3-oxo-undecanoyl-ACP + proton + Nicotinamide adenine dinucleotide phosphate - reduced <-> 10-methyl-3-hydroxy-undecanoyl-ACP + Nicotinamide adenine dinucleotide phosphate in the cytosol. 10-methyl-3-oxo-undecanoyl-ACPNADP+ oxidoreductase, encoded by g.31085.CDS.3909 or g.31085.CDS.3239 or g.31085.CDS.989 or g.31085.CDS.1790 or g.31085.CDS.3325 or g.31085.CDS.1352.
- proton + Nicotinamide adenine dinucleotide - reduced + trans-3-cis-5-dodecenoyl-[acyl-carrier protein] -> cis-dodec-5-enoyl-[acyl-carrier protein] (n-C12:1) + Nicotinamide adenine dinucleotide in the cytosol. enoyl-[acyl-carrier-protein] reductase (NADH) (n-C12:1) (EC 1.3.1.9), no gene assigned.
- cis-dodec-5-enoyl-[acyl-carrier protein] (n-C12:1) + proton + Malonyl-[acyl-carrier protein] -> 3-oxo-cis-myristol-7-eoyl-[acyl-carrier protein] + acyl carrier protein + carbon dioxide in the cytosol. 3-oxoacyl-[acyl-carrier-protein] synthase (n-C14:1) (EC 2.3.1.41), no gene assigned.
- proton + Nicotinamide adenine dinucleotide - reduced + trans-3-cis-9-palmitoleoyl-[acyl-carrier protein] -> cis-hexadec-9-enoyl-[acyl-carrier protein] (n-C16:1) + Nicotinamide adenine dinucleotide in the cytosol. enoyl-[acyl-carrier-protein] reductase (NADH) (n-C16:1) (EC 1.3.1.9), no gene assigned.
- proton + cis-hexadec-9-enoyl-[acyl-carrier protein] (n-C16:1) + Malonyl-[acyl-carrier protein] -> 3-oxo-cis-vacc-11-enoyl-[acyl-carrier protein] + acyl carrier protein + carbon dioxide in the cytosol. 3-oxoacyl-[acyl-carrier-protein] synthase (n-C18:1) (EC 2.3.1.179), no gene assigned.
- proton + Nicotinamide adenine dinucleotide - reduced + trans-3-cis-11-vacceoyl-[acyl-carrier protein] -> Nicotinamide adenine dinucleotide + cis-octadec-11-enoyl-[acyl-carrier protein] (n-C18:1) in the cytosol. enoyl-[acyl-carrier-protein] reductase (NADH) (n-C18:1) (EC 1.3.1.9), no gene assigned.
- (R)-3-hydroxybutanoyl-CoA(4-) <-> crotonoyl-CoA(4-) + Water in the cytosol. 3-hydroxyacyl-CoA ((R)-3-hydroxybutanoyl-CoA), encoded by g.31085.CDS.133 or g.31085.CDS.196.
- (S)-3-hydroxybutanoyl-CoA(4-) <-> crotonoyl-CoA(4-) + Water in the cytosol. 3-hydroxyacyl-CoA dehydratase (3-hydroxybutanoyl-CoA) (EC 4.2.1.150, 4.2.1.17, 4.2.1.55), no gene assigned.
- Acetoacetyl-CoA + proton + Nicotinamide adenine dinucleotide - reduced <-> (S)-3-hydroxybutanoyl-CoA(4-) + Nicotinamide adenine dinucleotide in the cytosol. 3-hydroxyacyl-CoA dehydrogenase (acetoacetyl-CoA) (EC 1.1.1.35), no gene assigned.
- Acetyl-ACP + proton + Malonyl-[acyl-carrier protein] -> acyl carrier protein + Acetoacetyl-ACP + carbon dioxide in the cytosol. beta-ketoacyl-ACP synthase (EC 2.3.1.-, 2.3.1.179, 2.3.1.180), encoded by (g.31085.CDS.1276 and (g.31085.CDS.332 or g.31085.CDS.1856)) or g.31085.CDS.305.
- Acetoacetyl-ACP + proton + Nicotinamide adenine dinucleotide phosphate - reduced <-> (3R)-3-Hydroxyacyl-[acyl-carrier protein] + Nicotinamide adenine dinucleotide phosphate in the cytosol. 3-oxoacyl-[acyl-carrier-protein] reductase (n-C4:0) (EC 1.1.1.100), encoded by g.31085.CDS.1352 or g.31085.CDS.3325 or g.31085.CDS.3239 or g.31085.CDS.989 or g.31085.CDS.1790 or g.31085.CDS.3909.
- 2 proton + Malonyl-[acyl-carrier protein] + Myristoyl-ACP (n-C14:0ACP) + Nicotinamide adenine dinucleotide phosphate - reduced -> R-3-hydroxypalmitoyl-[acyl-carrier protein] + acyl carrier protein + carbon dioxide + Nicotinamide adenine dinucleotide phosphate in the cytosol. 3-hydroxy-palmetoyl-ACP synthesis, no gene assigned.

Genes: g.31085.CDS.989, g.31085.CDS.3239, g.31085.CDS.1790, g.31085.CDS.3909, g.31085.CDS.1352, g.31085.CDS.3325, g.31085.CDS.1856, g.31085.CDS.332, g.31085.CDS.1276, g.31085.CDS.305, g.31085.CDS.133, g.31085.CDS.196

Subsystem: Fatty acid synthesis